AGORA2 Clostridium botulinum A2 str Kyoto: Tryptophan metabolism
Organism: Clostridium botulinum A2 str Kyoto
13 reactions and 12 genes.

1. 3-Hydroxykynurenamine Decarboxy-Lyase (3HXKYNDCL), EC 1.1.1.59
   3-hydroxy-L-kynurenine + H+ => 3-Hydroxykynurenamine + CO2  (cytosol)
   Genes: WP_012704083.1

2. 5-Hydroxyindoleacetaldehyde:Oxygen Oxidoreductase (5HOXINDACTO2OX), EC 1.2.3.1
   (5-hydroxyindol-3-yl)acetaldehyde + H2O + O2 => 5-Hydroxyindoleacetate + Hydrogen peroxide + H+  (cytosol)
   Genes: WP_012705118.1

3. Acetyl Coenzyme A C-Acetyltransferase (ACACT1r), EC 2.3.1.9
   2 Acetyl-CoA <=> Acetoacetyl-CoA + CoA  (cytosol)
   Genes: CLM_RS17080 or WP_003357329.1

4. 2-Aminomuconate Reductase (AMCOXO), EC 1.5.1.-
   2-aminomuconate(2-) + H2O + H+ + NADPH => 2-oxoadipate(2-) + NADP+ + Ammonium  (cytosol)
   Genes: WP_011986790.1

5. 5-(2-Formylethyl)-4,6-dihydroxypicolinate: NADP+ Oxidoreductase (FEDHPNTOR)
   5-(beta-Formylethyl)-4,6-dihydroxypicolinate + H2O + NADP+ <=> 5-(beta-Carboxyethyl)-4,6-dihydroxypicolinate + 2 H+ + NADPH  (cytosol)
   Genes: CLM_RS16845 or WP_003357473.1

6. 5-(2-Formylethyl)-4,6-dihydroxypicolinate: NAD+ Oxidoreductase (FEDHPOR)
   5-(beta-Formylethyl)-4,6-dihydroxypicolinate + H2O + NAD+ <=> 5-(beta-Carboxyethyl)-4,6-dihydroxypicolinate + 2 H+ + NADH  (cytosol)
   Genes: CLM_RS16845 or WP_003357473.1

7. 3-Hydroxyanthranilate carboxylyase (HACL)
   3-hydroxyanthranilate <=> 2-Aminophenol + CO2  (cytosol)
   Genes: WP_012704083.1

8. 3-Hydroxy-L-glutamate 1-carboxy-lyase (HGLUCL)
   3-Hydroxy-L-glutamate + H+ <=> 4-Amino-3-hydroxybutanoate + CO2  (cytosol)
   Genes: WP_012703817.1 or CLM_RS04685

9. (1S,2R)-1-C-(indol-3-yl)glycerol 3-phosphate (TRPS3r), EC 4.2.1.20
   C-(3-Indolyl)-glycerol 3-phosphate <=> Glyceraldehyde 3-phosphate + Indole  (cytosol)
   Genes: CLM_RS04990

10. Tryptophanase (L-tryptophan) (TRPAS2), EC 4.1.99.1
   H2O + L-tryptophan <=> Indole + Ammonium + Pyruvate  (cytosol)

11. tryptophan synthase (indole) (TRPS2), EC 4.2.1.122, 4.2.1.20
   Indole + L-serine => H2O + L-tryptophan  (cytosol)
   Genes: CLM_RS04990

12. L-Tryptophan Decarboxy-Lyase (LTDCL), EC 4.1.1.28
   H+ + L-tryptophan => CO2 + Tryptamine  (cytosol)
   Genes: CLM_RS01365

13. Tryptophan 2-monooxygenase (L_TRPCOO), EC 1.13.12.3
   O2 + L-tryptophan => CO2 + H2O + Indole-3-acetamide  (cytosol)
   Genes: CLM_RS06360